Galactose metabolism in an organism or community that the file does not name
Subsystem of GCF_009874145.1 (pascalaldo/bigg_models_data), a genome-scale metabolic model of an organism or community that the file does not name. It holds 5 reactions and 5 genes.
The model file names no subsystems; reactions are grouped by the subsystem or pathway that their identifiers have in BiGG, VMH, KEGG or MetaCyc, so a group may be only a fragment of its pathway.

- D-Galactose 6-phosphate <=> D-Tagatose 6-phosphate in the cytosol. Galactose-6-phosphate isomerase, encoded by CLOINNGCF_009874145_08905.
- CTP + D-Tagatose 6-phosphate => CDP + H+ + D-Tagatose 1,6-biphosphate in the cytosol. CT6PT, encoded by CLOINNGCF_009874145_08505.
- ITP + D-Tagatose 6-phosphate => H+ + IDP + D-Tagatose 1,6-biphosphate in the cytosol. IT6PT, encoded by CLOINNGCF_009874145_14510.
- D-Tagatose 6-phosphate + UTP => H+ + D-Tagatose 1,6-biphosphate + UDP in the cytosol. UT6PT, encoded by CLOINNGCF_009874145_08505.
- Beta D-Galactose => D-Galactose in the cytosol. Aldose 1-epimerase (galactose) (EC 5.1.3.3), encoded by CLOINNGCF_009874145_04425 or CLOINNGCF_009874145_10710.